# Biosynthesis of cofactors - Roseibium porphyridii (part 1 of 2)
KEGG pathway rpop01240
Organism: Roseibium porphyridii (Prokaryotes > Bacteria > Alphaproteobacteria > Roseibium)
The steps and any description are KEGG's general ones. This genome's genes are matched to them by orthology.
Class: Pathway map

Pyrimidine ribonucleotide biosynthesis, UMP => UDP/UTP,CDP/CTP (module M00052, complete in this genome):
1. UMP <=> UDP. ATP + UMP <=> ADP + UDP (R00158, EC 2.7.4.22). Catalysed by uridylate kinase: pyrH (K1718_14520).
2. UDP <=> UTP. ATP + UDP <=> ADP + UTP (R00156, EC 2.7.4.6). Catalysed by nucleoside-diphosphate kinase: ndk (K1718_17830).
3. UTP => CTP. ATP + UTP + Ammonia <=> ADP + Orthophosphate + CTP (R00571, EC 6.3.4.2). Catalysed by CTP synthase: K1718_14705. Alternatively: ATP + UTP + L-Glutamine + H2O <=> ADP + Orthophosphate + CTP + L-Glutamate (R00573, EC 6.3.4.2). Catalysed by CTP synthase: K1718_14705.
4. CTP <=> CDP. ATP + CDP <=> ADP + CTP (R00570, EC 2.7.4.6). Catalysed by nucleoside-diphosphate kinase: ndk.

NAD biosynthesis, aspartate => quinolinate => NAD (module M00115, complete in this genome):
1. L-Aspartate => Iminoaspartate. L-Aspartate + Oxygen <=> Iminoaspartate + Hydrogen peroxide (R00481, EC 1.4.3.16). Catalysed by L-aspartate oxidase: K1718_22310.
2. Iminoaspartate => Quinolinate. Quinolinate + 2 H2O + Orthophosphate <=> Iminoaspartate + Glycerone phosphate (R04292, EC 2.5.1.72). Catalysed by quinolinate synthase: nadA (K1718_22315).
3. Quinolinate => Nicotinate D-ribonucleotide. Nicotinate D-ribonucleotide + Diphosphate + CO2 <=> Quinolinate + 5-Phospho-alpha-D-ribose 1-diphosphate (R03348, EC 2.4.2.19). Catalysed by nicotinate-nucleotide pyrophosphorylase (carboxylating): nadC (K1718_22305).
4. Nicotinate D-ribonucleotide => Deamino-NAD+. ATP + Nicotinate D-ribonucleotide <=> Diphosphate + Deamino-NAD+ (R03005, EC 2.7.7.18). Catalysed by nicotinate-nucleotide adenylyltransferase: K1718_25380.
5. Deamino-NAD+ => NAD+. ATP + Deamino-NAD+ + Ammonia <=> AMP + Diphosphate + NAD+ (R00189, EC 6.3.1.5). Catalysed by NAD+ synthase: K1718_18215.

Coenzyme A biosynthesis, pantothenate => CoA (module M00120, complete in this genome):
1. Pantothenate => D-4'-Phosphopantothenate. ATP + Pantothenate <=> ADP + D-4'-Phosphopantothenate (R03018, EC 2.7.1.33). Catalysed by type I pantothenate kinase: coaA (K1718_01485).
2. D-4'-Phosphopantothenate => (R)-4'-Phosphopantothenoyl-L-cysteine. CTP + D-4'-Phosphopantothenate + L-Cysteine <=> CMP + Diphosphate + (R)-4'-Phosphopantothenoyl-L-cysteine (R04231, EC 6.3.2.5). Catalysed by phosphopantothenoylcysteine decarboxylase / phosphopantothenate---cysteine ligase: coaBC (K1718_01660).
3. (R)-4'-Phosphopantothenoyl-L-cysteine => Pantetheine 4'-phosphate. (R)-4'-Phosphopantothenoyl-L-cysteine <=> Pantetheine 4'-phosphate + CO2 (R03269, EC 4.1.1.36). Catalysed by phosphopantothenoylcysteine decarboxylase / phosphopantothenate---cysteine ligase: coaBC.
4. Pantetheine 4'-phosphate => Dephospho-CoA. ATP + Pantetheine 4'-phosphate <=> Diphosphate + Dephospho-CoA (R03035, EC 2.7.7.3). Catalysed by pantetheine-phosphate adenylyltransferase: coaD (K1718_15425).
5. Dephospho-CoA => CoA. ATP + Dephospho-CoA <=> ADP + CoA (R00130, EC 2.7.1.24). Catalysed by dephospho-CoA kinase: coaE (K1718_02005).

Molybdenum cofactor biosynthesis, GTP => molybdenum cofactor (module M00880, complete in this genome):
1. GTP => (8S)-3',8-Cyclo-7,8-dihydroguanosine 5'-triphosphate. GTP + S-Adenosyl-L-methionine + Reduced acceptor <=> (8S)-3',8-Cyclo-7,8-dihydroguanosine 5'-triphosphate + 5'-Deoxyadenosine + L-Methionine + Acceptor (R09394, EC 4.1.99.22). Catalysed by GTP 3',8-cyclase: moaA (K1718_17105), moaA (K1718_21115).
2. (8S)-3',8-Cyclo-7,8-dihydroguanosine 5'-triphosphate => Precursor Z. (8S)-3',8-Cyclo-7,8-dihydroguanosine 5'-triphosphate + H2O <=> Precursor Z + Diphosphate (R11372, EC 4.6.1.17). Catalysed by cyclic pyranopterin monophosphate synthase: moaC (K1718_14675).
3. Precursor Z => Molybdopterin. Precursor Z + 2 Thiocarboxy-[sulfur-carrier protein] <=> Molybdopterin + 2 Sulfur-carrier protein (R09395, EC 2.8.1.12). Catalysed by molybdopterin synthase catalytic subunit: K1718_08745.
4. Molybdopterin => Adenylated molybdopterin. ATP + Molybdopterin <=> Diphosphate + Adenylated molybdopterin (R09726, EC 2.7.7.75). Catalysed by molybdopterin adenylyltransferase: moaB (K1718_22420); molybdopterin adenylyltransferase: mog (K1718_21120).
5. Adenylated molybdopterin => Molybdoenzyme molybdenum cofactor. Adenylated molybdopterin + Molybdate <=> Molybdoenzyme molybdenum cofactor + AMP + H2O (R09735, EC 2.10.1.1). Catalysed by molybdopterin molybdotransferase: K1718_14670, K1718_17150, K1718_21160.

Adenine ribonucleotide biosynthesis, IMP => ADP,ATP (module M00049, complete in this genome):
1. IMP => N6-(1,2-Dicarboxyethyl)-AMP. GTP + IMP + L-Aspartate <=> GDP + Orthophosphate + N6-(1,2-Dicarboxyethyl)-AMP (R01135, EC 6.3.4.4). Catalysed by adenylosuccinate synthase: K1718_05325.
2. N6-(1,2-Dicarboxyethyl)-AMP => AMP. N6-(1,2-Dicarboxyethyl)-AMP <=> Fumarate + AMP (R01083, EC 4.3.2.2). Catalysed by adenylosuccinate lyase: purB (K1718_11840).
3. AMP => ADP. ATP + AMP <=> 2 ADP (R00127, EC 2.7.4.3). Catalysed by adenylate kinase: K1718_13640.
4. ADP => ATP. ATP + NDP <=> ADP + Nucleoside triphosphate (R00331, EC 2.7.4.6). Catalysed by nucleoside-diphosphate kinase: ndk.

C1-unit interconversion, prokaryotes (module M00140, complete in this genome):
1. Tetrahydrofolate => 5,10-Methylenetetrahydrofolate. 5,10-Methylenetetrahydrofolate + Glycine + H2O <=> Tetrahydrofolate + L-Serine (R00945, EC 2.1.2.1). Catalysed by glycine hydroxymethyltransferase: K1718_18765, K1718_21355.
2. 5,10-Methylenetetrahydrofolate <=> 5,10-Methenyltetrahydrofolate. 5,10-Methylenetetrahydrofolate + NADP+ <=> 5,10-Methenyltetrahydrofolate + NADPH (R01220, EC 1.5.1.5). Catalysed by methylenetetrahydrofolate dehydrogenase (NADP+) / methenyltetrahydrofolate cyclohydrolase: folD (K1718_17000).
3. 5,10-Methenyltetrahydrofolate <=> 10-Formyltetrahydrofolate. 5,10-Methenyltetrahydrofolate + H2O <=> 10-Formyltetrahydrofolate + H+ (R01655, EC 3.5.4.9). Catalysed by methylenetetrahydrofolate dehydrogenase (NADP+) / methenyltetrahydrofolate cyclohydrolase: folD.
4. 10-Formyltetrahydrofolate => Tetrahydrofolate. Tetrahydrofolate + Formate + ATP <=> ADP + Orthophosphate + 10-Formyltetrahydrofolate (R00943, EC 6.3.4.3). Catalysed by formate--tetrahydrofolate ligase: K1718_18420.

Lipoic acid biosynthesis, plants and bacteria, octanoyl-ACP => dihydrolipoyl-E2/H (module M00881, complete in this genome):
1. Octanoyl-[acp] => [Lipoyl-carrier protein E2]-N6-octanoyl-L-lysine. Octanoyl-[acp] + Lipoyl-carrier protein E2 <=> [Lipoyl-carrier protein E2]-N6-octanoyl-L-lysine + Acyl-carrier protein (R12427, EC 2.3.1.181). Catalysed by lipoyl(octanoyl) transferase: lipB (K1718_13825).
2. [Lipoyl-carrier protein E2]-N6-octanoyl-L-lysine => Enzyme N6-(dihydrolipoyl)lysine. [Lipoyl-carrier protein E2]-N6-octanoyl-L-lysine + [Fe-S] cluster scaffold protein carrying a [4Fe-4S]2+ cluster + 2 S-Adenosyl-L-methionine + 2 Reduced [2Fe-2S] ferredoxin + 8 H+ <=> Enzyme N6-(dihydrolipoyl)lysine + [Fe-S] cluster scaffold protein + 2 Hydrogen sulfide + 4 Fe2+ + 2 L-Methionine + 2 5'-Deoxyadenosine + 2 Oxidized [2Fe-2S] ferredoxin (R12423, EC 2.8.1.8). Catalysed by lipoyl synthase: lipA (K1718_14840).
3. From the substrate of step 1: Octanoyl-[acp] => [Glycine cleavage system H]-N6-octanoyl-L-lysine. Octanoyl-[acp] + Glycine cleavage system H <=> [Glycine cleavage system H]-N6-octanoyl-L-lysine + Acyl-carrier protein (R12428, EC 2.3.1.181). Catalysed by lipoyl(octanoyl) transferase: lipB.
4. [Glycine cleavage system H]-N6-octanoyl-L-lysine => Dihydrolipoylprotein. [Glycine cleavage system H]-N6-octanoyl-L-lysine + [Fe-S] cluster scaffold protein carrying a [4Fe-4S]2+ cluster + 2 S-Adenosyl-L-methionine + 2 Reduced [2Fe-2S] ferredoxin + 8 H+ <=> Dihydrolipoylprotein + [Fe-S] cluster scaffold protein + 2 Hydrogen sulfide + 4 Fe2+ + 2 L-Methionine + 2 5'-Deoxyadenosine + 2 Oxidized [2Fe-2S] ferredoxin (R12424, EC 2.8.1.8). Catalysed by lipoyl synthase: lipA.

Glutathione biosynthesis, glutamate => glutathione (module M00118, complete in this genome):
1. L-Glutamate => gamma-L-Glutamyl-L-cysteine. ATP + L-Glutamate + L-Cysteine <=> ADP + Orthophosphate + gamma-L-Glutamyl-L-cysteine (R00894, EC 6.3.2.2). Catalysed by glutamate---cysteine ligase: K1718_23245.
2. gamma-L-Glutamyl-L-cysteine => Glutathione. ATP + gamma-L-Glutamyl-L-cysteine + Glycine <=> ADP + Orthophosphate + Glutathione (R00497, EC 6.3.2.3). Catalysed by glutathione synthase: gshB (K1718_01640).

Cobalamin biosynthesis, anaerobic, uroporphyrinogen III => sirohydrochlorin => cobyrinate a,c-diamide (module M00924, partly present):
1. Uroporphyrinogen III => Precorrin 2. 2 S-Adenosyl-L-methionine + Uroporphyrinogen III <=> 2 S-Adenosyl-L-homocysteine + Precorrin 2 (R03194, EC 2.1.1.107). Catalysed by uroporphyrin-III C-methyltransferase / precorrin-2 dehydrogenase / sirohydrochlorin ferrochelatase: cysG (K1718_23510), cysG (K1718_27310); uroporphyrin-III C-methyltransferase: cobA (K1718_25005), cobA (K1718_25775).
2. Precorrin 2 => Sirohydrochlorin. Precorrin 2 + NAD+ <=> Sirohydrochlorin + NADH + H+ (R03947, EC 1.3.1.76). Catalysed by uroporphyrin-III C-methyltransferase / precorrin-2 dehydrogenase / sirohydrochlorin ferrochelatase: cysG.
3. Sirohydrochlorin => Cobalt-sirohydrochlorin. Sirohydrochlorin + Cobalt ion <=> Cobalt-sirohydrochlorin + 2 H+ (R05807, EC 4.99.1.3). Catalysed by sirohydrochlorin cobaltochelatase: K1718_24960.
4. Cobalt-sirohydrochlorin => Cobalt-factor III. Cobalt-sirohydrochlorin + S-Adenosyl-L-methionine <=> Cobalt-factor III + S-Adenosyl-L-homocysteine (R05808, EC 2.1.1.151). Catalysed by precorrin-2/cobalt-factor-2 C20-methyltransferase: cobI (K1718_24975).
5. Cobalt-factor III => Cobalt-precorrin 4. S-Adenosyl-L-methionine + Cobalt-factor III + Reduced acceptor <=> S-Adenosyl-L-homocysteine + Cobalt-precorrin 4 + Acceptor (R11580, EC 2.1.1.272). Catalysed by cobalt-precorrin 5A hydrolase / cobalt-factor III methyltransferase / precorrin-3B C17-methyltransferase: cobJ (K1718_24980).
6. Cobalt-precorrin 4 => Cobalt-precorrin 5A. Cobalt-precorrin 4 + S-Adenosyl-L-methionine <=> Cobalt-precorrin 5A + S-Adenosyl-L-homocysteine (R05810, EC 2.1.1.271). Catalysed by precorrin-4/cobalt-precorrin-4 C11-methyltransferase: cobM (K1718_24985).
7. Cobalt-precorrin 5A => Cobalt-precorrin 5B. Cobalt-precorrin 5A + H2O <=> Cobalt-precorrin 5B + Acetaldehyde (R07772, EC 3.7.1.12). Catalysed by cobalt-precorrin 5A hydrolase / cobalt-factor III methyltransferase / precorrin-3B C17-methyltransferase: cobJ.
8. Cobalt-precorrin 5B => Cobalt-precorrin 6. Cobalt-precorrin 5B + S-Adenosyl-L-methionine <=> Cobalt-precorrin 6 + S-Adenosyl-L-homocysteine (R07773, EC 2.1.1.195). Catalysed by cobalt-precorrin-5B (C1)-methyltransferase: K1718_25010.
9. Cobalt-precorrin 6 => Cobalt-dihydro-precorrin 6. Cobalt-precorrin 6 + NADH + H+ <=> Cobalt-dihydro-precorrin 6 + NAD+ (R05812, EC 1.3.1.106). Catalysed by precorrin-6A/cobalt-precorrin-6A reductase: K1718_25015.
10. Cobalt-dihydro-precorrin 6 => Cobalt-precorrin 7. Cobalt-dihydro-precorrin 6 + S-Adenosyl-L-methionine <=> Cobalt-precorrin 7 + S-Adenosyl-L-homocysteine + CO2 (R07774, EC 2.1.1.196). Catalysed by precorrin-6B C5,15-methyltransferase / cobalt-precorrin-6B C5,C15-methyltransferase: cbiE (K1718_24970).
11. Cobalt-precorrin 7 => Cobalt-precorrin 8. Cobalt-precorrin 7 + S-Adenosyl-L-methionine <=> Cobalt-precorrin 8 + S-Adenosyl-L-homocysteine (R07775, EC 2.1.1.289). Catalysed by precorrin-6B C5,15-methyltransferase / cobalt-precorrin-6B C5,C15-methyltransferase: cbiE.
12. Cobalt-precorrin 8 <=> Cobyrinate (R05814, EC 5.4.99.60). Catalysed by precorrin-8X/cobalt-precorrin-8 methylmutase: K1718_24965.
13. Cobyrinate => Cob(II)yrinate a,c diamide. Cobyrinate + 2 L-Glutamine + 2 ATP + 2 H2O <=> Cob(II)yrinate a,c diamide + 2 L-Glutamate + 2 ADP + 2 Orthophosphate (R05815, EC 6.3.5.11). Catalysed by cobyrinic acid a,c-diamide synthase: K1718_25000.

Heme biosynthesis, plants and bacteria, glutamate => heme (module M00121, partly present):
1. L-Glutamate => L-Glutamyl-tRNA(Glu). tRNA(Glu) + L-Glutamate + ATP <=> L-Glutamyl-tRNA(Glu) + Diphosphate + AMP (R05578, EC 6.1.1.17). Catalysed by glutamyl-tRNA synthetase: gltX (K1718_14590), gltX (K1718_18205).
2. L-Glutamyl-tRNA(Glu) => (S)-4-Amino-5-oxopentanoate. Reaction R04109. No gene is listed for this step.
3. (S)-4-Amino-5-oxopentanoate => 5-Aminolevulinate. 5-Aminolevulinate <=> (S)-4-Amino-5-oxopentanoate (R02272, EC 5.4.3.8). Catalysed by glutamate-1-semialdehyde 2,1-aminomutase: K1718_06490.
4. 5-Aminolevulinate => Porphobilinogen. 2 5-Aminolevulinate <=> Porphobilinogen + 2 H2O (R00036, EC 4.2.1.24). Catalysed by porphobilinogen synthase: hemB (K1718_18805).
5. Porphobilinogen => Hydroxymethylbilane. 4 Porphobilinogen + H2O <=> Hydroxymethylbilane + 4 Ammonia (R00084, EC 2.5.1.61). Catalysed by hydroxymethylbilane synthase: hemC (K1718_04035).
6. Hydroxymethylbilane => Uroporphyrinogen III. Hydroxymethylbilane <=> Uroporphyrinogen III + H2O (R03165, EC 4.2.1.75). Catalysed by uroporphyrinogen-III synthase: K1718_04040.
7. Uroporphyrinogen III => Coproporphyrinogen III. Uroporphyrinogen III <=> Coproporphyrinogen III + 4 CO2 (R03197, EC 4.1.1.37). Catalysed by uroporphyrinogen decarboxylase: hemE (K1718_02025).
8. Coproporphyrinogen III => Protoporphyrinogen IX. Coproporphyrinogen III + Oxygen <=> Protoporphyrinogen IX + 2 CO2 + 2 H2O (R03220, EC 1.3.3.3). Catalysed by coproporphyrinogen III oxidase: hemF (K1718_08440). Alternatively: Coproporphyrinogen III + 2 S-Adenosyl-L-methionine <=> Protoporphyrinogen IX + 2 CO2 + 2 L-Methionine + 2 5'-Deoxyadenosine (R06895, EC 1.3.98.3). Catalysed by oxygen-independent coproporphyrinogen III oxidase: hemN (K1718_21385).
9. Protoporphyrinogen IX => Protoporphyrin. Protoporphyrinogen IX + 3 Acceptor <=> Protoporphyrin + 3 Reduced acceptor (R12605, EC 1.3.99.-). Catalysed by protoporphyrinogen IX oxidase: hemJ (K1718_02030).
10. Protoporphyrin => Heme. Protoporphyrin + Fe2+ <=> Heme + 2 H+ (R00310, EC 4.98.1.1). Catalysed by protoporphyrin/coproporphyrin ferrochelatase: hemH (K1718_04810).

Cobalamin biosynthesis, cobyrinate a,c-diamide => cobalamin (module M00122, partly present):
1. Cob(II)yrinate a,c diamide => Adenosyl cobyrinate a,c diamide. 2 ATP + 2 Cob(II)yrinate a,c diamide + [Reduced NADPH---hemoprotein reductase] <=> 2 Triphosphate + 2 Adenosyl cobyrinate a,c diamide + [Oxidized NADPH---hemoprotein reductase] (R12184, EC 2.5.1.17). Catalysed by cob(I)alamin adenosyltransferase: K1718_02510; cob(I)alamin adenosyltransferase: cobO (K1718_15990).
2. Adenosyl cobyrinate a,c diamide => Adenosyl cobyrinate hexaamide. Adenosyl cobyrinate a,c diamide + 4 L-Glutamine + 4 ATP + 4 H2O <=> Adenosyl cobyrinate hexaamide + 4 L-Glutamate + 4 Orthophosphate + 4 ADP (R05225, EC 6.3.5.10). Catalysed by adenosylcobyric acid synthase: K1718_15975.
3. Adenosyl cobyrinate hexaamide => Adenosyl cobinamide. ATP + Adenosyl cobyrinate hexaamide + (R)-1-Aminopropan-2-ol <=> ADP + Orthophosphate + Adenosyl cobinamide (R07302, EC 6.3.1.10). Catalysed by cobalamin biosynthesis protein CobC: cobD (K1718_15965); adenosylcobinamide-phosphate synthase: cbiB (K1718_15970).
4. Adenosyl cobinamide => Adenosyl cobinamide phosphate. Adenosyl cobinamide + ATP <=> Adenosyl cobinamide phosphate + ADP (R05221, EC 2.7.1.156). Catalysed by adenosylcobinamide kinase / adenosylcobinamide-phosphate guanylyltransferase: cobU (K1718_16005). Alternatively: Adenosyl cobinamide + GTP <=> Adenosyl cobinamide phosphate + GDP (R06558, EC 2.7.1.156). Catalysed by adenosylcobinamide kinase / adenosylcobinamide-phosphate guanylyltransferase: cobU.
* Alternative to steps 3-4: Adenosyl cobyrinate hexaamide => Adenosyl cobinamide phosphate. Adenosyl cobyrinate hexaamide + D-1-Aminopropan-2-ol O-phosphate + ATP <=> Adenosyl cobinamide phosphate + ADP + Orthophosphate (R06529, EC 6.3.1.10). Catalysed by cobalamin biosynthesis protein CobC: cobD; adenosylcobinamide-phosphate synthase: cbiB.
5. Adenosyl cobinamide phosphate => Adenosine-GDP-cobinamide. Adenosyl cobinamide phosphate + GTP <=> Adenosine-GDP-cobinamide + Diphosphate (R05222, EC 2.7.7.62). Catalysed by adenosylcobinamide kinase / adenosylcobinamide-phosphate guanylyltransferase: cobU.
6. New starting compound: Dimethylbenzimidazole => N1-(5-Phospho-alpha-D-ribosyl)-5,6-dimethylbenzimidazole. Nicotinate D-ribonucleotide + Dimethylbenzimidazole <=> Nicotinate + N1-(5-Phospho-alpha-D-ribosyl)-5,6-dimethylbenzimidazole + H+ (R04148, EC 2.4.2.21). Catalysed by nicotinate-nucleotide--dimethylbenzimidazole phosphoribosyltransferase: cobT (K1718_17240).
7. N1-(5-Phospho-alpha-D-ribosyl)-5,6-dimethylbenzimidazole => alpha-Ribazole. Reaction R04594. No gene is listed for this step.
8. Adenosine-GDP-cobinamide + alpha-Ribazole => Cobamide coenzyme. Cobamide coenzyme + GMP <=> Adenosine-GDP-cobinamide + alpha-Ribazole (R05223, EC 2.7.8.26). Catalysed by adenosylcobinamide-GDP ribazoletransferase: K1718_17245.

Cobalamin biosynthesis, aerobic, uroporphyrinogen III => precorrin 2 => cobyrinate a,c-diamide (module M00925, partly present):
1. Uroporphyrinogen III => Precorrin 2. Reaction R03194 (cysG, cobA), as in step 1 of module M00924.
2. Precorrin 2 => Precorrin 3A. S-Adenosyl-L-methionine + Precorrin 2 <=> S-Adenosyl-L-homocysteine + Precorrin 3A + H+ (R03948, EC 2.1.1.130). Catalysed by precorrin-2/cobalt-factor-2 C20-methyltransferase: cobI.
3. Precorrin 3A => Precorrin 3B. Reaction R05217. No gene is listed for this step.
4. Precorrin 3B => Precorrin 4. S-Adenosyl-L-methionine + Precorrin 3B <=> S-Adenosyl-L-homocysteine + Precorrin 4 (R05180, EC 2.1.1.131). Catalysed by cobalt-precorrin 5A hydrolase / cobalt-factor III methyltransferase / precorrin-3B C17-methyltransferase: cobJ.
5. Precorrin 4 => Precorrin 5. S-Adenosyl-L-methionine + Precorrin 4 <=> S-Adenosyl-L-homocysteine + Precorrin 5 (R05181, EC 2.1.1.133). Catalysed by precorrin-4/cobalt-precorrin-4 C11-methyltransferase: cobM.
6. Precorrin 5 => Precorrin 6X. Reaction R05219. No gene is listed for this step.
7. Precorrin 6X => Precorrin 6Y. Precorrin 6Y + NADP+ <=> Precorrin 6X + NADPH + H+ (R05150, EC 1.3.1.54). Catalysed by precorrin-6A/cobalt-precorrin-6A reductase: K1718_25015.
8. Precorrin 6Y => Precorrin 8X. 2 S-Adenosyl-L-methionine + Precorrin 6Y <=> 2 S-Adenosyl-L-homocysteine + Precorrin 8X + CO2 (R05149, EC 2.1.1.132). Catalysed by precorrin-6B C5,15-methyltransferase / cobalt-precorrin-6B C5,C15-methyltransferase: cbiE.
9. Precorrin 8X <=> Hydrogenobyrinate (R05177, EC 5.4.99.61). Catalysed by precorrin-8X/cobalt-precorrin-8 methylmutase: K1718_24965.
10. Hydrogenobyrinate => Hydrogenobyrinate a,c diamide. Hydrogenobyrinate + 2 L-Glutamine + 2 ATP + 2 H2O <=> Hydrogenobyrinate a,c diamide + 2 Orthophosphate + 2 L-Glutamate + 2 ADP (R05224, EC 6.3.5.9). Catalysed by cobyrinic acid a,c-diamide synthase: K1718_25000.
11. Hydrogenobyrinate a,c diamide => Cob(II)yrinate a,c diamide. Hydrogenobyrinate a,c diamide + Cobalt ion + ATP + H2O <=> Cob(II)yrinate a,c diamide + Orthophosphate + ADP + H+ (R05227, EC 6.6.1.2). Catalysed by cobaltochelatase CobN: cobN (K1718_15995); cobaltochelatase CobS: cobS (K1718_03420); cobaltochelatase CobT: cobT (K1718_03415).

Riboflavin biosynthesis, plants and bacteria, GTP => riboflavin/FMN/FAD (module M00125, partly present):
1. GTP => 2,5-Diamino-6-(5-phospho-D-ribosylamino)pyrimidin-4(3H)-one. GTP + 4 H2O <=> Formate + 2,5-Diamino-6-(5-phospho-D-ribosylamino)pyrimidin-4(3H)-one + 2 Orthophosphate (R00425, EC 3.5.4.25). Catalysed by 3,4-dihydroxy 2-butanone 4-phosphate synthase / GTP cyclohydrolase II: ribB (K1718_22090).
2. 2,5-Diamino-6-(5-phospho-D-ribosylamino)pyrimidin-4(3H)-one => 5-Amino-6-(5'-phosphoribosylamino)uracil. 2,5-Diamino-6-(5-phospho-D-ribosylamino)pyrimidin-4(3H)-one + H2O <=> 5-Amino-6-(5'-phosphoribosylamino)uracil + Ammonia (R03459, EC 3.5.4.26). Catalysed by diaminohydroxyphosphoribosylaminopyrimidine deaminase / 5-amino-6-(5-phosphoribosylamino)uracil reductase: ribD (K1718_18755).
3. 5-Amino-6-(5'-phosphoribosylamino)uracil => 5-Amino-6-(5'-phospho-D-ribitylamino)uracil. 5-Amino-6-(5'-phospho-D-ribitylamino)uracil + NADP+ <=> 5-Amino-6-(5'-phosphoribosylamino)uracil + NADPH + H+ (R03458, EC 1.1.1.193). Catalysed by diaminohydroxyphosphoribosylaminopyrimidine deaminase / 5-amino-6-(5-phosphoribosylamino)uracil reductase: ribD.
4. 5-Amino-6-(5'-phospho-D-ribitylamino)uracil => 5-Amino-6-(1-D-ribitylamino)uracil. Reaction R07280. No gene is listed for this step.
5. New starting compound: D-Ribulose 5-phosphate => L-3,4-Dihydroxybutan-2-one 4-phosphate. D-Ribulose 5-phosphate <=> L-3,4-Dihydroxybutan-2-one 4-phosphate + Formate (R07281, EC 4.1.99.12). Catalysed by 3,4-dihydroxy 2-butanone 4-phosphate synthase / GTP cyclohydrolase II: ribB.
6. 5-Amino-6-(1-D-ribitylamino)uracil + L-3,4-Dihydroxybutan-2-one 4-phosphate => 6,7-Dimethyl-8-(D-ribityl)lumazine. 5-Amino-6-(1-D-ribitylamino)uracil + L-3,4-Dihydroxybutan-2-one 4-phosphate <=> 6,7-Dimethyl-8-(D-ribityl)lumazine + 2 H2O + Orthophosphate (R04457, EC 2.5.1.78). Catalysed by 6,7-dimethyl-8-ribityllumazine synthase: K1718_07930, ribH (K1718_18745).
7. 6,7-Dimethyl-8-(D-ribityl)lumazine => Riboflavin. 2 6,7-Dimethyl-8-(D-ribityl)lumazine <=> Riboflavin + 5-Amino-6-(1-D-ribitylamino)uracil (R00066, EC 2.5.1.9). Catalysed by riboflavin synthase: K1718_18750.
8. Riboflavin => FMN. ATP + Riboflavin <=> ADP + FMN (R00549, EC 2.7.1.26). Catalysed by riboflavin kinase / FMN adenylyltransferase: K1718_22940.
9. FMN => FAD. ATP + FMN <=> Diphosphate + FAD (R00161, EC 2.7.7.2). Catalysed by riboflavin kinase / FMN adenylyltransferase: K1718_22940.

Pimeloyl-ACP biosynthesis, BioC-BioH pathway, malonyl-ACP => pimeloyl-ACP (module M00572, partly present):
1. Malonyl-[acyl-carrier protein] => Malonyl-[acp] methyl ester. Reaction R09543. No gene is listed for this step.
2. Malonyl-[acp] methyl ester => 3-Ketoglutaryl-[acp] methyl ester. Malonyl-[acp] methyl ester + Malonyl-[acyl-carrier protein] <=> 3-Ketoglutaryl-[acp] methyl ester + CO2 + Acyl-carrier protein (R10115, EC 2.3.1.179, 2.3.1.41). Catalysed by 3-oxoacyl-[acyl-carrier-protein] synthase I: fabB (K1718_01970); 3-oxoacyl-[acyl-carrier-protein] synthase II: fabF (K1718_17920), fabF (K1718_20520).
3. 3-Ketoglutaryl-[acp] methyl ester => 3-Hydroxyglutaryl-[acp] methyl ester. 3-Ketoglutaryl-[acp] methyl ester + NADPH + H+ <=> 3-Hydroxyglutaryl-[acp] methyl ester + NADP+ (R10116, EC 1.1.1.100). Catalysed by 3-oxoacyl-[acyl-carrier protein] reductase: K1718_10850, fabG (K1718_17930), K1718_19260, K1718_25470.
